One subsystem of Leptolyngbya_sp.O-77 (paromita98/RECONSTRUCTION-OF-GENOME-SCALE-METABOLIC-MODEL), a genome-scale metabolic model of an organism or community that the file does not name: 3 reactions and 3 genes.

1. acetyl-CoA:phosphate acetyltransferase, EC 2.3.1.8
   Phosphate + Acetyl-CoA <-> CoA + Acetylphosphate  (cytosol)
   Genes: NZ_AP017367_1_3553187_3551196

2. ATP:acetate phosphotransferase, EC 2.7.2.1
   ATP + Acetate <-> ADP + Acetylphosphate  (cytosol)
   Genes: NZ_AP017367_1_369981_371189

3. L-Lysine 2,3-aminomutase, EC 5.4.3.2
   L-Lysine <-> L-beta-Lysine  (cytosol)
   Genes: NZ_AP017367_1_1378206_1377097

Subsystem: L-lysine fermentation to acetate and butanoate